Methane metabolism in an organism or community that the file does not name
Subsystem of Automatically generated from KEGG database (eljungqvist/eciGEL), a genome-scale metabolic model of an organism or community that the file does not name. It holds 21 reactions and 12 genes.

1. Coenzyme B:coenzyme M:methanophenazine oxidoreductase, EC 1.8.98.1
   Coenzyme M 7-mercaptoheptanoylthreonine-phosphate heterodisulfide + Dihydromethanophenazine + 0.00973698 prot_AKU26655.1 -> Coenzyme M + Coenzyme B + Methanophenazine  (cytosol)
   Genes: IB49_09540
   Note: Included by getKEGGModelForOrganism (using HMMs)

2. (R)-2-phospho-3-sulfolactate phosphohydrolase, EC 3.1.3.71
   H2O + (2R)-O-Phospho-3-sulfolactate + 0.897812 prot_AKU27549.1 -> Orthophosphate + (2R)-3-Sulfolactate  (cytosol)
   Genes: IB49_15440
   Note: Included by getKEGGModelForOrganism (using HMMs)

3. (-)-threo-iso(homo)2-citrate:NAD+ oxidoreductase (decarboxylating), EC 1.1.1.-
   NAD+ + (-)-threo-Iso(homo)2-citrate + 0.0920139 prot_AKU25959.1 -> NADH + CO2 + 2-Oxopimelate  (cytosol)
   Genes: IB49_05165
   Note: Included by getKEGGModelForOrganism (using HMMs)

4. acetyl-CoA:2-oxopimelate C-acetyltransferase (thioester-hydrolysing, carboxymethyl forming), EC 2.3.3.-
   H2O + Acetyl-CoA + 2-Oxopimelate + 0.137349 prot_AKU25960.1 -> CoA + H+ + (R)-(Homo)3-citrate  (cytosol)
   Genes: IB49_05170
   Note: Included by getKEGGModelForOrganism (using HMMs)

5. (-)-threo-iso(homo)3-citrate:NAD+ oxidoreductase (decarboxylating), EC 1.1.1.-
   NAD+ + (-)-threo-Iso(homo)3-citrate + 2.18389 prot_AKU25959.1 -> NADH + CO2 + 2-Oxosuberate  (cytosol)
   Genes: IB49_05165
   Note: Included by getKEGGModelForOrganism (using HMMs)

6. acetyl-CoA:2-oxoadipate C-acetyltransferase (thioester-hydrolysing, carboxymethyl forming), EC 2.3.3.-
   H2O + Acetyl-CoA + 2-Oxoadipate + 822.475 prot_AKU25960.1 -> CoA + H+ + (R)-(Homo)2-citrate  (cytosol)
   Genes: IB49_05170
   Note: Included by getKEGGModelForOrganism (using HMMs)

7. formate:coenzyme-F420 oxidoreductase, EC 1.17.98.3
   Formate + Coenzyme F420 + 62.7779 prot_AKU27163.1 -> CO2 + Reduced coenzyme F420  (cytosol)
   Genes: IB49_12905
   Note: Included by getKEGGModelForOrganism (using HMMs)

8. coenzyme B,coenzyme M,ferredoxin:formate oxidoreductase, EC 1.8.98.6
   2 Formate + 2 Oxidized ferredoxin + Coenzyme M 7-mercaptoheptanoylthreonine-phosphate heterodisulfide + 1.47591 prot_AKU27163.1 -> 2 CO2 + 2 Reduced ferredoxin + Coenzyme M + Coenzyme B  (cytosol)
   Genes: IB49_12905
   Note: Included by getKEGGModelForOrganism (using HMMs)

9. methanol:NAD+ oxidoreductase, EC 1.1.1.244
   NAD+ + Methanol + 3074.02 prot_AKU27310.1 -> NADH + Formaldehyde + H+  (cytosol)
   Genes: IB49_13915
   Note: Included by getKEGGModelForOrganism (using HMMs)

10. methanol:NAD+ oxidoreductase (reversible), EC 1.1.1.244
   NADH + Formaldehyde + H+ + 2.93162 prot_AKU27310.1 -> NAD+ + Methanol  (cytosol)
   Genes: IB49_13915
   Note: Included by getKEGGModelForOrganism (using HMMs)

11. ATP:D-fructose-6-phosphate 1-phosphotransferase, EC 2.7.1.11
   ATP + D-Fructose 6-phosphate + 0.00848988 prot_AKU26036.1 -> ADP + H+ + D-Fructose 1,6-bisphosphate  (cytosol)
   Genes: IB49_05585
   Note: Included by getKEGGModelForOrganism (using HMMs)

12. D-arabino-hex-3-ulose-6-phosphate isomerase, EC 5.3.1.27
   D-arabino-Hex-3-ulose 6-phosphate + 0.139483 prot_AKU25496.1 -> D-Fructose 6-phosphate  (cytosol)
   Genes: IB49_02240
   Note: Included by getKEGGModelForOrganism (using HMMs)

13. D-arabino-hex-3-ulose-6-phosphate isomerase (reversible), EC 5.3.1.27
   D-Fructose 6-phosphate + 0.957332 prot_AKU25496.1 -> D-arabino-Hex-3-ulose 6-phosphate  (cytosol)
   Genes: IB49_02240
   Note: Included by getKEGGModelForOrganism (using HMMs)

14. D-arabino-hex-3-ulose-6-phosphate isomerase, EC 5.3.1.27
   D-arabino-Hex-3-ulose 6-phosphate + 1.33952e-05 prot_AKU25495.1 -> D-Fructose 6-phosphate  (cytosol)
   Genes: IB49_02235
   Note: Included by getKEGGModelForOrganism (using HMMs)

15. D-arabino-hex-3-ulose-6-phosphate isomerase (reversible), EC 5.3.1.27
   D-Fructose 6-phosphate + 0.123464 prot_AKU25495.1 -> D-arabino-Hex-3-ulose 6-phosphate  (cytosol)
   Genes: IB49_02235
   Note: Included by getKEGGModelForOrganism (using HMMs)

16. D-arabino-hex-3-ulose-6-phosphate isomerase, EC 5.3.1.27
   D-arabino-Hex-3-ulose 6-phosphate + 0.935503 prot_AKU25410.1 -> D-Fructose 6-phosphate  (cytosol)
   Genes: IB49_01650
   Note: Included by getKEGGModelForOrganism (using HMMs)

17. D-arabino-hex-3-ulose-6-phosphate isomerase (reversible), EC 5.3.1.27
   D-Fructose 6-phosphate + 8.22492 prot_AKU25410.1 -> D-arabino-Hex-3-ulose 6-phosphate  (cytosol)
   Genes: IB49_01650
   Note: Included by getKEGGModelForOrganism (using HMMs)

18. 5,10-methylenetetrahydromethanopterin:glycine hydroxymethyltransferase, EC 2.1.2.1
   L-Serine + 5,6,7,8-Tetrahydromethanopterin + 2.29848 prot_AKU26627.1 -> H2O + Glycine + 5,10-Methylenetetrahydromethanopterin  (cytosol)
   Genes: IB49_09390
   Note: Included by getKEGGModelForOrganism (using HMMs)

19. 5,10-methylenetetrahydromethanopterin:glycine hydroxymethyltransferase (reversible), EC 2.1.2.1
   H2O + Glycine + 5,10-Methylenetetrahydromethanopterin + 8.66437 prot_AKU26627.1 -> L-Serine + 5,6,7,8-Tetrahydromethanopterin  (cytosol)
   Genes: IB49_09390
   Note: Included by getKEGGModelForOrganism (using HMMs)

20. L-alanine:(5-formylfuran-3-yl)methyl-phosphate aminotransferase, EC 2.6.1.108
   L-Alanine + (5-Formylfuran-3-yl)methyl phosphate + 0.00198364 prot_AKU26187.1 -> Pyruvate + [5-(Aminomethyl)furan-3-yl]methyl phosphate  (cytosol)
   Genes: IB49_06635
   Note: Included by getKEGGModelForOrganism (using HMMs)

21. L-alanine:(5-formylfuran-3-yl)methyl-phosphate aminotransferase (reversible), EC 2.6.1.108
   Pyruvate + [5-(Aminomethyl)furan-3-yl]methyl phosphate + 13.8244 prot_AKU26187.1 -> L-Alanine + (5-Formylfuran-3-yl)methyl phosphate  (cytosol)
   Genes: IB49_06635
   Note: Included by getKEGGModelForOrganism (using HMMs)

Genes: IB49_13915, IB49_05585, IB49_09540, IB49_02240, IB49_02235, IB49_01650, IB49_15440, IB49_05165, IB49_05170, IB49_09390, IB49_12905, IB49_06635